SRR9221990.asm1 (Gibbons-Lab/2021_microbiome_course_data): Glycerophospholipid metabolism
Organism: an organism or community that the file does not name
89 reactions and 13 genes.
The model file names no subsystems; reactions are grouped by the subsystem or pathway that their identifiers have in BiGG, VMH, KEGG or MetaCyc, so a group may be only a fragment of its pathway.

- 2-Acyl-sn-glycero-3-phosphoethanolamine (n-C18:0) + ATP + Octadecanoate (n-C18:0) → AMP + Phosphatidylethanolamine (dioctadecanoyl, n-C18:0) + Diphosphate in the cytosol. 2-acyl-glycerophospho-ethanolamine acyltransferase (n-C18:0) (EC 2.3.1.40), no gene assigned.
- 2-Acyl-sn-glycero-3-phosphoethanolamine (n-C18:1) + ATP + Octadecenoate (n-C18:1) → AMP + Phosphatidylethanolamine (dioctadec-11-enoyl, n-C18:1) + Diphosphate in the cytosol. 2-acyl-glycerophospho-ethanolamine acyltransferase (n-C18:1), no gene assigned.
- Dodecanoyl-ACP (n-C12:0ACP) + H+ + Phosphate → Acyl carrier protein + Dodecanoly-phosphate (n-C12:0) in the cytosol. Acyl-(acyl carrier protein):phosphate acyltransferase (C12:0), encoded by k141_118_19 and k141_118_20.
- Dodecanoly-phosphate (n-C12:0) + Glycerol 3-phosphate → 1-dodecanoyl-sn-glycerol 3-phosphate + H+ + Phosphate in the cytosol. Acyl-phosphate:glycerol-3-phosphate acyltransferase (C12:0), encoded by k141_256_68.
- 1-dodecanoyl-sn-glycerol 3-phosphate + Dodecanoyl-ACP (n-C12:0ACP) → Acyl carrier protein + 1,2-didodecanoyl-sn-glycerol 3-phosphate in the cytosol. 1-tetradecanoyl-sn-glycerol 3-phosphate O-acyltransferase (n-C12:0) (EC 2.3.1.51), no gene assigned.
- CTP + H+ + 1,2-didodecanoyl-sn-glycerol 3-phosphate → CDP-1,2-didodecanoylglycerol + Diphosphate in the cytosol. CDP-diacylglycerol synthetase (n-C12:0) (EC 2.7.7.41), encoded by k141_127_26.
- CDP-1,2-didodecanoylglycerol + Glycerol 3-phosphate → CMP + H+ + Phosphatidylglycerophosphate (didodecanoyl, n-C12:0) in the cytosol. Phosphatidylglycerol synthase (n-C12:0) (EC 2.7.8.5), encoded by k141_62_52.
- H2O + Phosphatidylglycerophosphate (didodecanoyl, n-C12:0) → Phosphatidylglycerol (didodecanoyl, n-C12:0) + Phosphate in the cytosol. Phosphatidylglycerol phosphate phosphatase (n-C14:0) (EC 3.1.3.27), no gene assigned.
- Dodecanoly-phosphate (n-C12:0) + H2O → Dodecanoate (n-C12:0) + 2 H+ + Phosphate in the cytosol. Acylphosphatase (C12:0), encoded by k141_276_3.
- 2-Acyl-sn-glycero-3-phosphoethanolamine (n-C12:0) + ATP + Dodecanoate (n-C12:0) → AMP + Phosphatidylethanolamine (didodecanoyl, n-C12:0) + Diphosphate in the cytosol. 2-acyl-glycerophospho-ethanolamine acyltransferase (n-C12:0), no gene assigned.
- H+ + Phosphate + Cis-tetradec-7-enoyl-[acyl-carrier protein] (n-C14:1) → Acyl carrier protein + Tetradecanoyl-phosphate (n-C14:1) in the cytosol. Acyl-(acyl carrier protein):phosphate acyltransferase (C14:1), encoded by k141_118_19 and k141_118_20.
- H2O + Tetradecanoyl-phosphate (n-C14:1) → 2 H+ + Phosphate + Tetradecenoate (n-C14:1) in the cytosol. Acylphosphatase (C14:1), encoded by k141_276_3.
- 2-Acyl-sn-glycero-3-phosphoethanolamine (n-C14:1) + ATP + Tetradecenoate (n-C14:1) → AMP + Phosphatidylethanolamine (ditetradec-7-enoyl, n-C14:1) + Diphosphate in the cytosol. 2-acyl-glycerophospho-ethanolamine acyltransferase (n-C14:1), no gene assigned.
- H+ + Cis-hexadec-9-enoyl-[acyl-carrier protein] (n-C16:1) + Phosphate → Acyl carrier protein + Hexadecanoyl-phosphate (n-C16:1) in the cytosol. Acyl-(acyl carrier protein):phosphate acyltransferase (C16:1), encoded by k141_118_19 and k141_118_20.
- Glycerol 3-phosphate + Hexadecanoyl-phosphate (n-C16:1) → 1-hexadec-9-enoyl-sn-glycerol 3-phosphate + H+ + Phosphate in the cytosol. Acyl-phosphate:glycerol-3-phosphate acyltransferase (C16:1), encoded by k141_256_68.
- 1-hexadec-9-enoyl-sn-glycerol 3-phosphate + Cis-hexadec-9-enoyl-[acyl-carrier protein] (n-C16:1) → Acyl carrier protein + 1,2-dihexadec-9-enoyl-sn-glycerol 3-phosphate in the cytosol. 1-hexadec-7-enoyl-sn-glycerol 3-phosphate O-acyltransferase (n-C16:1) (EC 2.3.1.51), no gene assigned.
- CTP + H+ + 1,2-dihexadec-9-enoyl-sn-glycerol 3-phosphate → CDP-1,2-dihexadec-9-enoylglycerol + Diphosphate in the cytosol. CDP-diacylglycerol synthetase (n-C16:1) (EC 2.7.7.41), encoded by k141_127_26.
- CDP-1,2-dihexadec-9-enoylglycerol + Glycerol 3-phosphate → CMP + H+ + Phosphatidylglycerophosphate (dihexadec-9-enoyl, n-C16:1) in the cytosol. Phosphatidylglycerol synthase (n-C16:1) (EC 2.7.8.5), encoded by k141_62_52.
- H2O + Phosphatidylglycerophosphate (dihexadec-9-enoyl, n-C16:1) → Phosphatidylglycerol (dihexadec-9-enoyl, n-C16:1) + Phosphate in the cytosol. Phosphatidylglycerol phosphate phosphatase (n-C16:1) (EC 3.1.3.27), no gene assigned.
- H2O + Hexadecanoyl-phosphate (n-C16:1) → 2 H+ + Hexadecenoate (n-C16:1) + Phosphate in the cytosol. Acylphosphatase (C16:1), encoded by k141_276_3.
- 2-Acyl-sn-glycero-3-phosphoethanolamine (n-C16:1) + ATP + Hexadecenoate (n-C16:1) → AMP + Phosphatidylethanolamine (dihexadec-9enoyl, n-C16:1) + Diphosphate in the cytosol. 2-acyl-glycerophospho-ethanolamine acyltransferase (n-C16:1), no gene assigned.
- 2 Phosphatidylglycerol (dihexadecanoyl, n-C16:0) ⇌ Cardiolipin (tetrahexadecanoyl, n-C16:0) + Glycerol in the cytosol. Cardiolipin synthase (n-C16:0), encoded by k141_118_114 or k141_177_51.
- CDP-1,2-dihexadecanoylglycerol + Phosphatidylglycerol (dihexadecanoyl, n-C16:0) ⇌ Cardiolipin (tetrahexadecanoyl, n-C16:0) + CMP + H+ in the cytosol. CLS, no gene assigned.
- 1,2-Diacyl-sn-glycerol (ditetradecanoyl, n-C14:0) + ATP → ADP + H+ + 1,2-ditetradecanoyl-sn-glycerol 3-phosphate in the cytosol. Diacylglycerol kinase (n-C14:0), encoded by k141_127_75 or k141_167_51.
- CTP + H+ + 1,2-ditetradecanoyl-sn-glycerol 3-phosphate → CDP-1,2-ditetradecanoylglycerol + Diphosphate in the cytosol. CDP-diacylglycerol synthetase (n-C14:0) (EC 2.7.7.41), encoded by k141_127_26.
- CDP-1,2-ditetradecanoylglycerol + Glycerol 3-phosphate → CMP + H+ + Phosphatidylglycerophosphate (ditetradecanoyl, n-C14:0) in the cytosol. Phosphatidylglycerol synthase (n-C14:0), encoded by k141_62_52.
- H2O + Phosphatidylglycerophosphate (ditetradecanoyl, n-C14:0) → Phosphatidylglycerol (ditetradecanoyl, n-C14:0) + Phosphate in the cytosol. Phosphatidylglycerol phosphate phosphatase (n-C14:0), no gene assigned.
- 1,2-Diacyl-sn-glycerol (ditetradec-7-enoyl, n-C14:1) + ATP → ADP + H+ + 1,2-ditetradec-7-enoyl-sn-glycerol 3-phosphate in the cytosol. Diacylglycerol kinase (n-C14:1), encoded by k141_127_75 or k141_167_51.
- CTP + H+ + 1,2-ditetradec-7-enoyl-sn-glycerol 3-phosphate → CDP-1,2-ditetradec-7-enoylglycerol + Diphosphate in the cytosol. CDP-diacylglycerol synthetase (n-C14:1) (EC 2.7.7.41), encoded by k141_127_26.
- CDP-1,2-ditetradec-7-enoylglycerol + Glycerol 3-phosphate → CMP + H+ + Phosphatidylglycerophosphate (ditetradec-7-enoyl, n-C14:1) in the cytosol. Phosphatidylglycerol synthase (n-C14:1), encoded by k141_62_52.
- H2O + Phosphatidylglycerophosphate (ditetradec-7-enoyl, n-C14:1) → Phosphatidylglycerol (ditetradec-7-enoyl, n-C14:1) + Phosphate in the cytosol. Phosphatidylglycerol phosphate phosphatase (n-C14:1), no gene assigned.
- 1,2-Diacyl-sn-glycerol (dihexadecanoyl, n-C16:0) + ATP → ADP + H+ + 1,2-dihexadecanoyl-sn-glycerol 3-phosphate in the cytosol. Diacylglycerol kinase (n-C16:0) (EC 2.7.1.107), encoded by k141_127_75 or k141_167_51.
- CTP + H+ + 1,2-dihexadecanoyl-sn-glycerol 3-phosphate → CDP-1,2-dihexadecanoylglycerol + Diphosphate in the cytosol. CDP-diacylglycerol synthetase (n-C16:0) (EC 2.7.7.41), encoded by k141_127_26.
- CDP-1,2-dihexadecanoylglycerol + Glycerol 3-phosphate → CMP + H+ + Phosphatidylglycerophosphate (dihexadecanoyl, n-C16:0) in the cytosol. Phosphatidylglycerol synthase (n-C16:0) (EC 2.7.8.5), encoded by k141_62_52.
- 1,2-Diacyl-sn-glycerol (dioctadecanoyl, n-C18:0) + ATP → ADP + H+ + 1,2-dioctadecanoyl-sn-glycerol 3-phosphate in the cytosol. Diacylglycerol kinase (n-C18:0), encoded by k141_127_75 or k141_167_51.
- CTP + H+ + 1,2-dioctadecanoyl-sn-glycerol 3-phosphate → CDP-1,2-dioctadecanoylglycerol + Diphosphate in the cytosol. CDP-diacylglycerol synthetase (n-C18:0) (EC 2.7.7.41), encoded by k141_127_26.
- CDP-1,2-dioctadecanoylglycerol + Glycerol 3-phosphate → CMP + H+ + Phosphatidylglycerophosphate (dioctadecanoyl, n-C18:0) in the cytosol. Phosphatidylglycerol synthase (n-C18:0) (EC 2.7.8.5), encoded by k141_62_52.
- H2O + Phosphatidylglycerophosphate (dioctadecanoyl, n-C18:0) → Phosphatidylglycerol (dioctadecanoyl, n-C18:0) + Phosphate in the cytosol. Phosphatidylglycerol phosphate phosphatase (n-C18:0) (EC 3.1.3.27), no gene assigned.
- 1,2-Diacyl-sn-glycerol (dioctadec-11-enoyl, n-C18:1) + ATP → ADP + H+ + 1,2-dioctadec-11-enoyl-sn-glycerol 3-phosphate in the cytosol. Diacylglycerol kinase (n-C18:1), encoded by k141_127_75 or k141_167_51.
- CTP + H+ + 1,2-dioctadec-11-enoyl-sn-glycerol 3-phosphate → CDP-1,2-dioctadec-11-enoylglycerol + Diphosphate in the cytosol. CDP-diacylglycerol synthetase (n-C18:1) (EC 2.7.7.41), encoded by k141_127_26.
- CDP-1,2-dioctadec-11-enoylglycerol + Glycerol 3-phosphate → CMP + H+ + Phosphatidylglycerophosphate (dioctadec-11-enoyl, n-C18:1) in the cytosol. Phosphatidylglycerol synthase (n-C18:1) (EC 2.7.8.5), encoded by k141_62_52.
- H2O + Phosphatidylglycerophosphate (dioctadec-11-enoyl, n-C18:1) → Phosphatidylglycerol (dioctadec-11-enoyl, n-C18:1) + Phosphate in the cytosol. Phosphatidylglycerol phosphate phosphatase (n-C18:1) (EC 3.1.3.27), no gene assigned.
- Dihydroxyacetone phosphate + H+ + NADH ⇌ Glycerol 3-phosphate + NAD+ in the cytosol. Glycerol 3 phosphate dehydrogenase  NAD (EC 1.1.1.8, 1.1.1.94), encoded by k141_231_16.
- Dodecanoyl-ACP (n-C12:0ACP) + Glycerol 3-phosphate → 1-dodecanoyl-sn-glycerol 3-phosphate + Acyl carrier protein in the cytosol. Glycerol-3-phosphate acyltransferase (C12:0) (EC 2.3.1.15), encoded by k141_118_19 or k141_118_20.
- Glycerol 3-phosphate + Cis-hexadec-9-enoyl-[acyl-carrier protein] (n-C16:1) → 1-hexadec-9-enoyl-sn-glycerol 3-phosphate + Acyl carrier protein in the cytosol. Glycerol-3-phosphate acyltransferase (C16:1) (EC 2.3.1.15), encoded by k141_118_19 or k141_118_20.
- Sn-Glycero-3-phosphocholine + H2O → Choline + Glycerol 3-phosphate + H+ in the cytosol. Glycerophosphodiester phosphodiesterase (Glycerophosphocholine) (EC 3.1.4.2, 3.1.4.46), encoded by k141_286_28.
- Sn-Glycero-3-phosphocholine + H2O → Choline + Glycerol 3-phosphate + H+ in the periplasm. Glycerophosphodiester phosphodiesterase (Glycerophosphocholine) (EC 3.1.4.2, 3.1.4.46), encoded by k141_286_28.
- Sn-Glycero-3-phosphoethanolamine + H2O → Ethanolamine + Glycerol 3-phosphate + H+ in the cytosol. Glycerophosphodiester phosphodiesterase (Glycerophosphoethanolamine) (EC 3.1.4.2, 3.1.4.46), encoded by k141_286_28.
- Sn-Glycero-3-phosphoethanolamine + H2O → Ethanolamine + Glycerol 3-phosphate + H+ in the periplasm. Glycerophosphodiester phosphodiesterase (Glycerophosphoethanolamine) (EC 3.1.4.2, 3.1.4.46), encoded by k141_286_28.
- Glycerophosphoserine + H2O → Glycerol 3-phosphate + H+ + L-Serine in the cytosol. Glycerophosphodiester phosphodiesterase (Glycerophosphoserine) (EC 3.1.4.46), encoded by k141_286_28.
- Glycerophosphoserine + H2O → Glycerol 3-phosphate + H+ + L-Serine in the periplasm. Glycerophosphodiester phosphodiesterase (Glycerophosphoserine) (EC 3.1.4.46), encoded by k141_286_28.
- Glycerophosphoglycerol + H2O → Glycerol 3-phosphate + Glycerol + H+ in the cytosol. Glycerophosphodiester phosphodiesterase (Glycerophosphoglycerol) (EC 3.1.4.46), encoded by k141_286_28.
- Sn-Glycero-3-phospho-1-inositol + H2O → Glycerol 3-phosphate + H+ + Myo-Inositol in the cytosol. Glycerophosphodiester phosphodiesterase (Glycerophosphoinositol) (EC 3.1.4.44), encoded by k141_286_28.
- Sn-Glycero-3-phospho-1-inositol + H2O → Glycerol 3-phosphate + H+ + Myo-Inositol in the periplasm. Glycerophosphodiester phosphodiesterase (Glycerophosphoinositol) (EC 3.1.4.44), encoded by k141_286_28.
- 2-dodecanoyl-sn-glycerol 3-phosphate + H2O → Dodecanoate (n-C12:0) + Glycerol 3-phosphate + 2 H+ in the cytosol. Lysophospholipase L2 (2-acylglycerophosphotidate, n-C12:0) (EC 3.1.1.5), encoded by k141_158_17.
- 2-hexadec-9-enoyl-sn-glycerol 3-phosphate + H2O → Glycerol 3-phosphate + 2 H+ + Hexadecenoate (n-C16:1) in the cytosol. Lysophospholipase L2 (2-acylglycerophosphotidate, n-C16:1), encoded by k141_158_17.
- H2O + Phosphatidylglycerophosphate (didodecanoyl, n-C12:0) → Phosphatidylglycerol (didodecanoyl, n-C12:0) + Phosphate in the periplasm. Phosphatidylglycerol phosphate phosphatase (periplasm, n-C14:0) (EC 3.1.3.27), no gene assigned.
- 2 Phosphatidylglycerol (didodecanoyl, n-C12:0) ⇌ Cardiolipin (tetradodecanoyl, n-C12:0) + Glycerol in the periplasm. Cardiolipin synthase (periplasmic, n-C12:0), encoded by k141_118_114.
- Cardiolipin (tetradodecanoyl, n-C12:0) + H2O → H+ + 1,2-didodecanoyl-sn-glycerol 3-phosphate + Phosphatidylglycerol (didodecanoyl, n-C12:0) in the periplasm. Cardiolipin hydrolase (periplasm, n-C12:0), no gene assigned.
- H2O + 1,2-didodecanoyl-sn-glycerol 3-phosphate → 2-dodecanoyl-sn-glycerol 3-phosphate + Dodecanoate (n-C12:0) in the periplasm. Phospholipase A1 (phosphatidate, n-C12:0) (periplasm) (EC 3.1.1.32), no gene assigned.
- 2 Phosphatidylglycerol (ditetradecanoyl, n-C14:0) ⇌ Cardiolipin (tetratetradecanoyl, n-C14:0) + Glycerol in the periplasm. Cardiolipin synthase (periplasmic, n-C14:0), encoded by k141_118_114.
- Cardiolipin (tetratetradecanoyl, n-C14:0) + H2O → H+ + 1,2-ditetradecanoyl-sn-glycerol 3-phosphate + Phosphatidylglycerol (ditetradecanoyl, n-C14:0) in the periplasm. Cardiolipin hydrolase (periplasm, n-C14:0), no gene assigned.
- H2O + 1,2-ditetradecanoyl-sn-glycerol 3-phosphate → 1,2-Diacyl-sn-glycerol (ditetradecanoyl, n-C14:0) + Phosphate in the periplasm. Phosphatidate phosphatase (periplasmic, n-C14:0), no gene assigned.
- 2 Phosphatidylglycerol (ditetradec-7-enoyl, n-C14:1) ⇌ Cardiolipin (tetratetradec-7-enoyl, n-C14:1) + Glycerol in the periplasm. Cardiolipin synthase (periplasmic, n-C14:1), encoded by k141_118_114.
- Cardiolipin (tetratetradec-7-enoyl, n-C14:1) + H2O → H+ + 1,2-ditetradec-7-enoyl-sn-glycerol 3-phosphate + Phosphatidylglycerol (ditetradec-7-enoyl, n-C14:1) in the periplasm. Cardiolipin hydrolase (periplasm, n-C14:1), no gene assigned.
- H2O + 1,2-ditetradec-7-enoyl-sn-glycerol 3-phosphate → 1,2-Diacyl-sn-glycerol (ditetradec-7-enoyl, n-C14:1) + Phosphate in the periplasm. Phosphatidate phosphatase (periplasmic, n-C14:1), no gene assigned.
- 2 Phosphatidylglycerol (dihexadecanoyl, n-C16:0) ⇌ Cardiolipin (tetrahexadecanoyl, n-C16:0) + Glycerol in the periplasm. Cardiolipin synthase (periplasmic, n-C16:0), encoded by k141_118_114.
- Cardiolipin (tetrahexadecanoyl, n-C16:0) + H2O → H+ + 1,2-dihexadecanoyl-sn-glycerol 3-phosphate + Phosphatidylglycerol (dihexadecanoyl, n-C16:0) in the periplasm. Cardiolipin hydrolase (periplasm, n-C16:0), no gene assigned.
- H2O + 1,2-dihexadecanoyl-sn-glycerol 3-phosphate → 1,2-Diacyl-sn-glycerol (dihexadecanoyl, n-C16:0) + Phosphate in the periplasm. Phosphatidate phosphatase (periplasmic, n-C16:0) (EC 3.1.3.4), no gene assigned.
- 2 Phosphatidylglycerol (dihexadec-9-enoyl, n-C16:1) ⇌ Cardiolipin (tetrahexadec-9-enoyl, n-C16:1) + Glycerol in the periplasm. Cardiolipin synthase (periplasmic, n-C16:1), encoded by k141_118_114.
- Cardiolipin (tetrahexadec-9-enoyl, n-C16:1) + H2O → H+ + 1,2-dihexadec-9-enoyl-sn-glycerol 3-phosphate + Phosphatidylglycerol (dihexadec-9-enoyl, n-C16:1) in the periplasm. Cardiolipin hydrolase (periplasm, n-C16:1), no gene assigned.
- H2O + 1,2-dihexadec-9-enoyl-sn-glycerol 3-phosphate → 2-hexadec-9-enoyl-sn-glycerol 3-phosphate + Hexadecenoate (n-C16:1) in the periplasm. Phospholipase A1 (phosphatidate, n-C16:1) (periplasm), no gene assigned.
- 2 Phosphatidylglycerol (dioctadecanoyl, n-C18:0) ⇌ Cardiolipin (tetraoctadecanoyl, n-C18:0) + Glycerol in the periplasm. Cardiolipin synthase (periplasmic, n-C18:0), encoded by k141_118_114.
- Cardiolipin (tetraoctadecanoyl, n-C18:0) + H2O → H+ + 1,2-dioctadecanoyl-sn-glycerol 3-phosphate + Phosphatidylglycerol (dioctadecanoyl, n-C18:0) in the periplasm. Cardiolipin hydrolase (periplasm, n-C18:0), no gene assigned.
- H2O + 1,2-dioctadecanoyl-sn-glycerol 3-phosphate → 1,2-Diacyl-sn-glycerol (dioctadecanoyl, n-C18:0) + Phosphate in the periplasm. Phosphatidate phosphatase (periplasmic, n-C18:0), no gene assigned.
- 2 Phosphatidylglycerol (dioctadec-11-enoyl, n-C18:1) ⇌ Cardiolipin (tetraoctadec-11-enoyl, n-C18:1) + Glycerol in the periplasm. Cardiolipin synthase (periplasmic, n-C18:1), encoded by k141_118_114.
- Cardiolipin (tetraoctadec-11-enoyl, n-C18:1) + H2O → H+ + 1,2-dioctadec-11-enoyl-sn-glycerol 3-phosphate + Phosphatidylglycerol (dioctadec-11-enoyl, n-C18:1) in the periplasm. Cardiolipin hydrolase (periplasm, n-C18:1), no gene assigned.
- H2O + 1,2-dioctadec-11-enoyl-sn-glycerol 3-phosphate → 1,2-Diacyl-sn-glycerol (dioctadec-11-enoyl, n-C18:1) + Phosphate in the periplasm. Phosphatidate phosphatase (periplasmic, n-C18:1), no gene assigned.
- H2O + Phosphatidylglycerophosphate (ditetradecanoyl, n-C14:0) → Phosphatidylglycerol (ditetradecanoyl, n-C14:0) + Phosphate in the periplasm. Phosphatidylglycerol phosphate phosphatase (periplasm, n-C14:0), no gene assigned.
- H2O + Phosphatidylglycerophosphate (ditetradec-7-enoyl, n-C14:1) → Phosphatidylglycerol (ditetradec-7-enoyl, n-C14:1) + Phosphate in the periplasm. Phosphatidylglycerol phosphate phosphatase (periplasm, n-C14:1), no gene assigned.
- H2O + Phosphatidylglycerophosphate (dihexadecanoyl, n-C16:0) → Phosphatidylglycerol (dihexadecanoyl, n-C16:0) + Phosphate in the periplasm. Phosphatidylglycerol phosphate phosphatase (periplasm, n-C16:0) (EC 3.1.3.27), no gene assigned.
- H2O + Phosphatidylglycerophosphate (dihexadec-9-enoyl, n-C16:1) → Phosphatidylglycerol (dihexadec-9-enoyl, n-C16:1) + Phosphate in the periplasm. Phosphatidylglycerol phosphate phosphatase (periplasm, n-C16:1) (EC 3.1.3.27), no gene assigned.
- H2O + Phosphatidylglycerophosphate (dioctadecanoyl, n-C18:0) → Phosphatidylglycerol (dioctadecanoyl, n-C18:0) + Phosphate in the periplasm. Phosphatidylglycerol phosphate phosphatase (periplasm, n-C18:0) (EC 3.1.3.27), no gene assigned.
- H2O + Phosphatidylglycerophosphate (dioctadec-11-enoyl, n-C18:1) → Phosphatidylglycerol (dioctadec-11-enoyl, n-C18:1) + Phosphate in the periplasm. Phosphatidylglycerol phosphate phosphatase (periplasm, n-C18:1) (EC 3.1.3.27), no gene assigned.
- H2O + Phosphatidylethanolamine (didodecanoyl, n-C12:0) → 2-Acyl-sn-glycero-3-phosphoethanolamine (n-C12:0) + Dodecanoate (n-C12:0) + H+ in the periplasm. Phospholipase A1 (phosphatidylethanolamine, n-C12:0) (periplasm), no gene assigned.
- H2O + Phosphatidylethanolamine (ditetradec-7-enoyl, n-C14:1) → 2-Acyl-sn-glycero-3-phosphoethanolamine (n-C14:1) + H+ + Tetradecenoate (n-C14:1) in the periplasm. Phospholipase A1 (phosphatidylethanolamine, n-C14:1) (periplasm), no gene assigned.
- H2O + Phosphatidylethanolamine (dihexadec-9enoyl, n-C16:1) → 2-Acyl-sn-glycero-3-phosphoethanolamine (n-C16:1) + H+ + Hexadecenoate (n-C16:1) in the periplasm. Phospholipase A1 (phosphatidylethanolamine, n-C16:1) (periplasm), no gene assigned.
- H2O + Phosphatidylethanolamine (dioctadecanoyl, n-C18:0) → 2-Acyl-sn-glycero-3-phosphoethanolamine (n-C18:0) + H+ + Octadecanoate (n-C18:0) in the periplasm. Phospholipase A1 (phosphatidylethanolamine, n-C18:0) (periplasm) (EC 3.1.1.32), no gene assigned.
- H2O + Phosphatidylethanolamine (dioctadec-11-enoyl, n-C18:1) → 2-Acyl-sn-glycero-3-phosphoethanolamine (n-C18:1) + H+ + Octadecenoate (n-C18:1) in the periplasm. Phospholipase A1 (phosphatidylethanolamine, n-C18:1) (periplasm), no gene assigned.